One subsystem of EL (cumbof/muODE), a genome-scale metabolic model of an organism or community that the file does not name: 5 reactions and 2 genes.

1. Benzaldehyde:NAD+ oxidoreductase, EC 1.2.1.29
   H2O + NAD + Benzaldehyde ⇌ 2 H+ + NADH + Benzoate  (cytosol)
   Genes: CP001726_1_1834 or CP001726_1_2473
   KEGG R01419, R01486; MetaNetX MNXR96365

2. Gentisate aldehyde:NAD+ oxidoreductase, EC 1.2.1.29
   H2O + NAD + Gentisate aldehyde ⇌ 2 H+ + NADH + Gentisate  (cytosol)
   Genes: CP001726_1_1834
   KEGG R02655; MetaNetX MNXR105348

3. 4-Hydroxyphenylacetaldehyde:NAD+ oxidoreductase, EC 1.2.1.29
   H2O + NAD + 4-Hydroxyphenylacetaldehyde ⇌ 2 H+ + NADH + 4-Hydroxyphenylacetate  (cytosol)
   Genes: CP001726_1_1834
   MetaNetX MNXR95004

4. 3,4-Dihydroxyphenylacetaldehyde:NAD+ oxidoreductase, EC 1.2.1.3
   H2O + NAD + Protocatechuatealdehyde ⇌ 2 H+ + NADH + Homoprotocatechuate  (cytosol)
   Genes: CP001726_1_1834 or CP001726_1_2473
   KEGG R03300; MetaNetX MNXR94831

5. p-cumic aldehyde:NAD+ oxidoreductase, EC 1.2.1.29
   H2O + NAD + Cuminaldehyde ⇌ 2 H+ + NADH + p-Cumate  (cytosol)
   Genes: CP001726_1_1834
   KEGG R05235; MetaNetX MNXR109411

Subsystem: 4-nitrotoluene degradation I